One subsystem of MD3 (SystemsBioinformatics/pub-data), a genome-scale metabolic model of Lactiplantibacillus plantarum WCFS1: 13 reactions and 4 genes.

1. 2',3'-cyclic-nucleotide phosphodiesterase (UMP) (periplasm), EC 3.1.4.16
   2',3'-Cyclic UMP + H2O => 3 UMP + H+  (periplasm)
   Genes: lp_3400 [lp_3400_b4213]

2. 3-keto-L-gulonate kinase, EC 2.7.1.53
   3-Dehydro-L-gulonate + ATP => 3-keto-L-gulonate-6-phosphate + ADP + H+  (cytosol)

3. Iron transporter
   Iron [extracellular space] <=> Iron [periplasm]
   Genes: lp_1473 [lp_1473_YPO1310] and lp_1476 [lp_1476_YPO1311]

4. Iron transporter
   Iron [periplasm] <=> Iron [cytosol]
   Genes: lp_1473 [lp_1473_YPO1310] and lp_1476 [lp_1476_YPO1311]

5. STACHGALACT, EC 3.2.1.22
   H2O + Stachyose <=> D-Galactose + Raffinose  (cytosol)
   Genes: lp_3485 [lp_3485_YPO1581]

6. A-galactosidase (melibiose), EC 3.2.1.20, 3.2.1.22
   H2O + Melibiose <=> D-Galactose + D-Glucose  (cytosol)
   Genes: lp_3485 [lp_3485_YPO1581]

7. Raffinose galactohydrolase, EC 3.2.1.-, 3.2.1.22
   H2O + Raffinose <=> D-Galactose + Sucrose  (cytosol)
   Genes: lp_3485 [lp_3485_YPO1581]

8. 2',3'-cyclic-nucleotide phosphodiesterase (CMP) (periplasm), EC 3.1.4.16
   2',3'-Cyclic CMP + H2O => 3 CMP + H+  (periplasm)
   Genes: lp_3400 [lp_3400_b4213]

9. 3'-nucleotidase (CMP) (periplasm), EC 3.1.3.6
   3 CMP + H2O => Cytidine + Phosphate  (periplasm)
   Genes: lp_3400 [lp_3400_b4213]

10. 2',3'-cyclic-nucleotide phosphodiesterase (AMP) (periplasm), EC 3.1.4.16
   2',3'-Cyclic AMP + H2O => 3 AMP + H+  (periplasm)

11. 3'-nucleotidase (AMP) (periplasm), EC 3.1.3.6
   3 AMP + H2O => Adenosine + Phosphate  (periplasm)
   Genes: lp_3400 [lp_3400_b4213]

12. 2',3'-cyclic-nucleotide phosphodiesterase (GMP) (periplasm), EC 3.1.4.16
   2',3'-Cyclic GMP + H2O => Guanosine 3 phosphate + H+  (periplasm)

13. 3'-nucleotidase (GMP) (periplasm), EC 3.1.3.6
   Guanosine 3 phosphate + H2O => Guanosine + Phosphate  (periplasm)
   Genes: lp_3400 [lp_3400_b4213]

Genes: lp_3400, lp_1473, lp_1476, lp_3485

Subsystem: MetaDraft reactions usr-iPC815